One subsystem of unknown_taxon_SEED_model (freiburgermsu/CommScores), a genome-scale metabolic model of an organism or community that the file does not name: 38 reactions and 131 genes.
The model file names no subsystems; reactions are grouped by the subsystem or pathway that their identifiers have in BiGG, VMH, KEGG or MetaCyc, so a group may be only a fragment of its pathway.

1. trans-4-Hydroxy-L-proline 2-epimerase, EC 5.1.1.8
   trans-4-Hydroxy-L-proline <-> cis-4-Hydroxy-D-proline  (cytosol)
   Genes: PR1_S14_assembly.RAST.CDS.2910 or PR1_S14_assembly.RAST.CDS.2910_mRNA

2. 1-Pyrroline-4-hydroxy-2-carboxylate aminohydrolase (decyclizing), EC 3.5.4.22
   NH3 + 2,5-Dioxopentanoate -> H2O + H+ + 1-Pyrroline-4-hydroxy-2-carboxylate  (cytosol)
   Genes: PR1_S14_assembly.RAST.CDS.2911 or PR1_S14_assembly.RAST.CDS.2911_mRNA

3. L-Arginine iminohydrolase, EC 3.5.3.6
   H2O + L-Arginine -> NH3 + Citrulline  (cytosol)
   Genes: PR1_S14_assembly.RAST.CDS.4357 or PR1_S14_assembly.RAST.CDS.4357_mRNA

4. N-acetyl-L-citrulline amidohydrolase, EC 3.5.1.16
   H2O + N-Acetyl-L-citrulline <-> Acetate + Citrulline  (cytosol)
   Genes: (PR1_S14_assembly.RAST.CDS.701 or PR1_S14_assembly.RAST.CDS.701_mRNA) or (PR1_S14_assembly.RAST.CDS.2253 or PR1_S14_assembly.RAST.CDS.2253_mRNA or PR1_S14_assembly.RAST.CDS.2254 or PR1_S14_assembly.RAST.CDS.2254_mRNA)

5. N2-Acetyl-L-ornithine amidohydrolase, EC 3.5.1.14, 3.5.1.16
   H2O + N-Acetylornithine <-> Acetate + Ornithine  (cytosol)
   Genes: (PR1_S14_assembly.RAST.CDS.701 or PR1_S14_assembly.RAST.CDS.701_mRNA) or (PR1_S14_assembly.RAST.CDS.2253 or PR1_S14_assembly.RAST.CDS.2253_mRNA or PR1_S14_assembly.RAST.CDS.2254 or PR1_S14_assembly.RAST.CDS.2254_mRNA)

6. N2-Acetyl-L-ornithine:L-glutamate N-acetyltransferase, EC 2.3.1.35
   L-Glutamate + N-Acetylornithine <-> Ornithine + N-Acetyl-L-glutamate  (cytosol)
   Genes: PR1_S14_assembly.RAST.CDS.4304

7. L ornithine carboxy lyase putrescine forming, EC 4.1.1.17
   Ornithine + H+ -> CO2 + Putrescine  (cytosol)
   Genes: PR1_S14_assembly.RAST.CDS.1765 or PR1_S14_assembly.RAST.CDS.1765_mRNA

8. carboxyspermidine NADP plus oxidoreductase, EC 1.5.1.-, 1.5.1.43
   NADPH + H+ + Putrescine + L-Aspartate4-semialdehyde <-> H2O + NADP + (2S)-2-amino-5-[(3-aminopropyl)amino]pentanoate  (cytosol)
   Genes: PR1_S14_assembly.RAST.CDS.5447 or PR1_S14_assembly.RAST.CDS.5447_mRNA

9. carboxyspermidine carboxy-lyase (spermidine-forming), EC 4.1.1.-, 4.1.1.96
   H+ + (2S)-2-amino-5-[(3-aminopropyl)amino]pentanoate -> CO2 + Spermidine  (cytosol)
   Genes: PR1_S14_assembly.RAST.CDS.5448 or PR1_S14_assembly.RAST.CDS.5448_mRNA

10. L ornithine ammonia lyase cyclizing L proline forming, EC 4.3.1.12
   Ornithine -> NH3 + L-Proline  (cytosol)
   Genes: PR1_S14_assembly.RAST.CDS.2139 or PR1_S14_assembly.RAST.CDS.2139_mRNA or PR1_S14_assembly.RAST.CDS.2327 or PR1_S14_assembly.RAST.CDS.2327_mRNA or PR1_S14_assembly.RAST.CDS.2846 or PR1_S14_assembly.RAST.CDS.2846_mRNA or PR1_S14_assembly.RAST.CDS.5132 or PR1_S14_assembly.RAST.CDS.5132_mRNA

11. Proline dehydrogenase, EC 1.5.99.8
   FAD + L-Proline <-> FADH2 + 1-Pyrroline-5-carboxylate  (cytosol)
   Genes: PR1_S14_assembly.RAST.CDS.230

12. L-Proline:NADP+ 5-oxidoreductase, EC 1.5.1.2
   NADP + L-Proline <-> NADPH + 2 H+ + 1-Pyrroline-5-carboxylate  (cytosol)
   Genes: PR1_S14_assembly.RAST.CDS.5934 or PR1_S14_assembly.RAST.CDS.5934_mRNA or PR1_S14_assembly.RAST.CDS.605 or PR1_S14_assembly.RAST.CDS.605_mRNA

13. L-Proline:NAD+ 5-oxidoreductase, EC 1.5.1.2
   NAD + L-Proline <-> NADH + 2 H+ + 1-Pyrroline-5-carboxylate  (cytosol)
   Genes: PR1_S14_assembly.RAST.CDS.5934 or PR1_S14_assembly.RAST.CDS.5934_mRNA or PR1_S14_assembly.RAST.CDS.605 or PR1_S14_assembly.RAST.CDS.605_mRNA

14. Carbamoyl-phosphate:L-ornithine carbamoyltransferase, EC 2.1.3.3
   Ornithine + Carbamoylphosphate -> Phosphate + H+ + Citrulline  (cytosol)
   Genes: PR1_S14_assembly.RAST.CDS.1204 or PR1_S14_assembly.RAST.CDS.1204_mRNA or PR1_S14_assembly.RAST.CDS.4356 or PR1_S14_assembly.RAST.CDS.4356_mRNA

15. ATP:N-acetyl-L-glutamate 5-phosphotransferase, EC 2.7.2.8
   ATP + N-Acetyl-L-glutamate <-> ADP + n-acetylglutamyl-phosphate  (cytosol)
   Genes: PR1_S14_assembly.RAST.CDS.820 or PR1_S14_assembly.RAST.CDS.820_mRNA

16. N acetyl L glutamate 5 semialdehyde NADP plus 5 oxidoreductase phosphrylating, EC 1.2.1.38
   NADPH + H+ + n-acetylglutamyl-phosphate -> NADP + Phosphate + 2-Acetamido-5-oxopentanoate  (cytosol)
   Genes: PR1_S14_assembly.RAST.CDS.3531 or PR1_S14_assembly.RAST.CDS.3531_mRNA

17. N2-Acetyl-L-ornithine:2-oxoglutarate aminotransferase, EC 2.6.1.11
   2-Oxoglutarate + N-Acetylornithine <-> L-Glutamate + 2-Acetamido-5-oxopentanoate  (cytosol)
   Genes: PR1_S14_assembly.RAST.CDS.3590 or PR1_S14_assembly.RAST.CDS.3590_mRNA or PR1_S14_assembly.RAST.CDS.4681 or PR1_S14_assembly.RAST.CDS.4681_mRNA

18. N2-succinyl-L-ornithine:2-oxoglutarate 5-aminotransferase, EC 2.6.1.13, 2.6.1.81
   2-Oxoglutarate + N2-Succinyl-L-ornithine <-> L-Glutamate + N-Succinyl-L-glutamate 5-semialdehyde  (cytosol)
   Genes: PR1_S14_assembly.RAST.CDS.3516 or PR1_S14_assembly.RAST.CDS.3516_mRNA

19. ATP:L-glutamate 5-phosphotransferase, EC 2.7.2.11
   ATP + L-Glutamate -> ADP + L-Glutamyl 5-phosphate  (cytosol)
   Genes: PR1_S14_assembly.RAST.CDS.5015

20. L glutamate 5 semialdehyde NADP plus 5 oxidoreductase phosphorylating, EC 1.2.1.41
   NADPH + H+ + L-Glutamyl 5-phosphate -> NADP + Phosphate + L-Glutamate5-semialdehyde  (cytosol)
   Genes: PR1_S14_assembly.RAST.CDS.2569 or PR1_S14_assembly.RAST.CDS.2569_mRNA

21. L-Glutamate 5-semialdehyde:NAD+ oxidoreductase, EC 1.2.1.88, 1.5.1.12
   H2O + NAD + L-Glutamate5-semialdehyde -> NADH + L-Glutamate + 2 H+  (cytosol)
   Genes: PR1_S14_assembly.RAST.CDS.230

22. Acetyl-CoA:L-glutamate N-acetyltransferase, EC 2.3.1.1
   Acetyl-CoA + L-Glutamate -> CoA + H+ + N-Acetyl-L-glutamate  (cytosol)
   Genes: (PR1_S14_assembly.RAST.CDS.4304 or PR1_S14_assembly.RAST.CDS.700 or PR1_S14_assembly.RAST.CDS.700_mRNA) or (PR1_S14_assembly.RAST.CDS.1177 or PR1_S14_assembly.RAST.CDS.1177_mRNA or PR1_S14_assembly.RAST.CDS.2504 or PR1_S14_assembly.RAST.CDS.2504_mRNA or PR1_S14_assembly.RAST.CDS.2587 or PR1_S14_assembly.RAST.CDS.2587_mRNA or PR1_S14_assembly.RAST.CDS.2760 or PR1_S14_assembly.RAST.CDS.2760_mRNA or PR1_S14_assembly.RAST.CDS.4215 or PR1_S14_assembly.RAST.CDS.4215_mRNA or PR1_S14_assembly.RAST.CDS.4428 or PR1_S14_assembly.RAST.CDS.4428_mRNA or PR1_S14_assembly.RAST.CDS.4751 or PR1_S14_assembly.RAST.CDS.4751_mRNA or PR1_S14_assembly.RAST.CDS.4852 or PR1_S14_assembly.RAST.CDS.4852_mRNA or PR1_S14_assembly.RAST.CDS.5476 or PR1_S14_assembly.RAST.CDS.5476_mRNA or PR1_S14_assembly.RAST.CDS.563 or PR1_S14_assembly.RAST.CDS.563_mRNA) or PR1_S14_assembly.RAST.CDS.563

23. N-succinyl-L-glutamate amidohydrolase, EC 3.5.1.96
   H2O + N-Succinyl-L-glutamate <-> L-Glutamate + Succinate  (cytosol)
   Genes: PR1_S14_assembly.RAST.CDS.3510 or PR1_S14_assembly.RAST.CDS.3510_mRNA

24. L-glutamate 5-semialdehyde dehydratase (spontaneous)
   L-Glutamate5-semialdehyde -> H2O + H+ + 1-Pyrroline-5-carboxylate  (cytosol)
   Genes: unknown gene

25. N-succinyl-L-glutamate 5-semialdehyde:NAD+ oxidoreductase, EC 1.2.1.-, 1.2.1.71
   H2O + NAD + N-Succinyl-L-glutamate 5-semialdehyde -> NADH + 2 H+ + N-Succinyl-L-glutamate  (cytosol)
   Genes: PR1_S14_assembly.RAST.CDS.3513 or PR1_S14_assembly.RAST.CDS.3513_mRNA

26. 4-Guanidinobutanamide amidohydrolase, EC 3.5.1.4
   H2O + 4-Guanidinobutanamide -> NH3 + 4-Guanidinobutanoate  (cytosol)
   Genes: PR1_S14_assembly.RAST.CDS.2039 or PR1_S14_assembly.RAST.CDS.2039_mRNA or PR1_S14_assembly.RAST.CDS.3581

27. 4-Guanidinobutanoate amidinohydrolase, EC 3.5.3.7
   H2O + 4-Guanidinobutanoate <-> Urea + GABA  (cytosol)
   Genes: PR1_S14_assembly.RAST.CDS.3254 or PR1_S14_assembly.RAST.CDS.3254_mRNA

28. L arginine carboxy lyase agmatine forming, EC 4.1.1.19
   L-Arginine + H+ -> CO2 + Agmatine  (cytosol)
   Genes: PR1_S14_assembly.RAST.CDS.51 or PR1_S14_assembly.RAST.CDS.51_mRNA

29. Agmatine iminohydrolase, EC 3.5.3.12
   H2O + Agmatine -> NH3 + N-Carbamoylputrescine  (cytosol)
   Genes: PR1_S14_assembly.RAST.CDS.413 or PR1_S14_assembly.RAST.CDS.413_mRNA

30. succinyl-CoA:L-arginine N2-succinyltransferase, EC 2.3.1.109
   L-Arginine + Succinyl-CoA -> CoA + H+ + N2-Succinyl-L-arginine  (cytosol)
   Genes: (PR1_S14_assembly.RAST.CDS.3515 or PR1_S14_assembly.RAST.CDS.3515_mRNA) and (PR1_S14_assembly.RAST.CDS.3514 or PR1_S14_assembly.RAST.CDS.3514_mRNA)

31. N2-succinyl-L-arginine iminohydrolase (decarboxylating), EC 2.6.1.69, 3.5.3.23
   2 H2O + 2 H+ + N2-Succinyl-L-arginine -> CO2 + 2 NH3 + N2-Succinyl-L-ornithine  (cytosol)
   Genes: PR1_S14_assembly.RAST.CDS.3512 or PR1_S14_assembly.RAST.CDS.3512_mRNA

32. L-Arginine amidinohydrolase, EC 3.5.3.1
   H2O + L-Arginine -> Ornithine + Urea  (cytosol)
   Genes: PR1_S14_assembly.RAST.CDS.1181 or PR1_S14_assembly.RAST.CDS.1181_mRNA

33. rxn05124, EC 1.4.3.-, 1.4.3.M3
   H2O + O2 + gamma-L-Glutamylputrescine -> NH3 + H2O2 + gamma-glutamyl-gamma-butyraldehyde  (cytosol)
   Genes: PR1_S14_assembly.RAST.CDS.4959 or PR1_S14_assembly.RAST.CDS.4959_mRNA or PR1_S14_assembly.RAST.CDS.5792 or PR1_S14_assembly.RAST.CDS.5792_mRNA

34. 4-Aminobutyraldehyde:NAD+ oxidoreductase, EC 1.2.1.3
   H2O + NADP + 4-Aminobutanal -> NADPH + 2 H+ + GABA  (cytosol)
   Genes: PR1_S14_assembly.RAST.CDS.2214 or PR1_S14_assembly.RAST.CDS.2214_mRNA or PR1_S14_assembly.RAST.CDS.2357 or PR1_S14_assembly.RAST.CDS.2357_mRNA or PR1_S14_assembly.RAST.CDS.2583 or PR1_S14_assembly.RAST.CDS.2583_mRNA or PR1_S14_assembly.RAST.CDS.2860 or PR1_S14_assembly.RAST.CDS.2860_mRNA or PR1_S14_assembly.RAST.CDS.2864 or PR1_S14_assembly.RAST.CDS.2864_mRNA or PR1_S14_assembly.RAST.CDS.2871 or PR1_S14_assembly.RAST.CDS.2871_mRNA or PR1_S14_assembly.RAST.CDS.3952 or PR1_S14_assembly.RAST.CDS.3952_mRNA or PR1_S14_assembly.RAST.CDS.5101 or PR1_S14_assembly.RAST.CDS.5101_mRNA or PR1_S14_assembly.RAST.CDS.628 or PR1_S14_assembly.RAST.CDS.811 or PR1_S14_assembly.RAST.CDS.811_mRNA

35. 4-aminobutanal:NAD+ 1-oxidoreductase, EC 1.2.1.-, 1.2.1.19, 1.2.1.3
   H2O + NAD + 4-Aminobutanal -> NADH + 2 H+ + GABA  (cytosol)
   Genes: (PR1_S14_assembly.RAST.CDS.2214 or PR1_S14_assembly.RAST.CDS.2214_mRNA or PR1_S14_assembly.RAST.CDS.2357 or PR1_S14_assembly.RAST.CDS.2357_mRNA or PR1_S14_assembly.RAST.CDS.2583 or PR1_S14_assembly.RAST.CDS.2583_mRNA or PR1_S14_assembly.RAST.CDS.2860 or PR1_S14_assembly.RAST.CDS.2860_mRNA or PR1_S14_assembly.RAST.CDS.2864 or PR1_S14_assembly.RAST.CDS.2864_mRNA or PR1_S14_assembly.RAST.CDS.2871 or PR1_S14_assembly.RAST.CDS.2871_mRNA or PR1_S14_assembly.RAST.CDS.3952 or PR1_S14_assembly.RAST.CDS.3952_mRNA or PR1_S14_assembly.RAST.CDS.5101 or PR1_S14_assembly.RAST.CDS.5101_mRNA or PR1_S14_assembly.RAST.CDS.628 or PR1_S14_assembly.RAST.CDS.811 or PR1_S14_assembly.RAST.CDS.811_mRNA) or (PR1_S14_assembly.RAST.CDS.1279 or PR1_S14_assembly.RAST.CDS.1279_mRNA or PR1_S14_assembly.RAST.CDS.1284 or PR1_S14_assembly.RAST.CDS.1284_mRNA)

36. Urea-1-carboxylate amidohydrolase, EC 3.5.1.54
   H2O + 3 H+ + Allophanate -> 2 CO2 + 2 NH3  (cytosol)
   Genes: (PR1_S14_assembly.RAST.CDS.1615 or PR1_S14_assembly.RAST.CDS.1615_mRNA or PR1_S14_assembly.RAST.CDS.4439 or PR1_S14_assembly.RAST.CDS.4439_mRNA) and (PR1_S14_assembly.RAST.CDS.6057 or PR1_S14_assembly.RAST.CDS.6057_mRNA) and (PR1_S14_assembly.RAST.CDS.1614 or PR1_S14_assembly.RAST.CDS.1614_mRNA or PR1_S14_assembly.RAST.CDS.4438 or PR1_S14_assembly.RAST.CDS.4438_mRNA)

37. rxn05129
   Phosphocreatine -> Phosphate + Creatinine  (cytosol)
   Genes: unknown gene

38. Creatinine iminohydrolase, EC 3.5.4.1, 3.5.4.21
   H2O + H+ + Creatinine <-> NH3 + N-Methylhydantoin  (cytosol)
   Genes: PR1_S14_assembly.RAST.CDS.5556 or PR1_S14_assembly.RAST.CDS.5556_mRNA

Genes: PR1_S14_assembly.RAST.CDS.2910, PR1_S14_assembly.RAST.CDS.2910_mRNA, PR1_S14_assembly.RAST.CDS.3516, PR1_S14_assembly.RAST.CDS.3516_mRNA, PR1_S14_assembly.RAST.CDS.5015, PR1_S14_assembly.RAST.CDS.4304, PR1_S14_assembly.RAST.CDS.700, PR1_S14_assembly.RAST.CDS.700_mRNA, PR1_S14_assembly.RAST.CDS.1177, PR1_S14_assembly.RAST.CDS.1177_mRNA, PR1_S14_assembly.RAST.CDS.2504, PR1_S14_assembly.RAST.CDS.2504_mRNA, PR1_S14_assembly.RAST.CDS.2587, PR1_S14_assembly.RAST.CDS.2587_mRNA, PR1_S14_assembly.RAST.CDS.2760, PR1_S14_assembly.RAST.CDS.2760_mRNA, PR1_S14_assembly.RAST.CDS.4215, PR1_S14_assembly.RAST.CDS.4215_mRNA, PR1_S14_assembly.RAST.CDS.4428, PR1_S14_assembly.RAST.CDS.4428_mRNA, PR1_S14_assembly.RAST.CDS.4751, PR1_S14_assembly.RAST.CDS.4751_mRNA, PR1_S14_assembly.RAST.CDS.4852, PR1_S14_assembly.RAST.CDS.4852_mRNA, PR1_S14_assembly.RAST.CDS.5476, PR1_S14_assembly.RAST.CDS.5476_mRNA, PR1_S14_assembly.RAST.CDS.563, PR1_S14_assembly.RAST.CDS.563_mRNA, PR1_S14_assembly.RAST.CDS.5556, PR1_S14_assembly.RAST.CDS.5556_mRNA, PR1_S14_assembly.RAST.CDS.1765, PR1_S14_assembly.RAST.CDS.1765_mRNA, PR1_S14_assembly.RAST.CDS.2911, PR1_S14_assembly.RAST.CDS.2911_mRNA, PR1_S14_assembly.RAST.CDS.4357, PR1_S14_assembly.RAST.CDS.4357_mRNA, PR1_S14_assembly.RAST.CDS.2139, PR1_S14_assembly.RAST.CDS.2139_mRNA, PR1_S14_assembly.RAST.CDS.2327, PR1_S14_assembly.RAST.CDS.2327_mRNA, PR1_S14_assembly.RAST.CDS.2846, PR1_S14_assembly.RAST.CDS.2846_mRNA, PR1_S14_assembly.RAST.CDS.5132, PR1_S14_assembly.RAST.CDS.5132_mRNA, PR1_S14_assembly.RAST.CDS.230, PR1_S14_assembly.RAST.CDS.3590, PR1_S14_assembly.RAST.CDS.3590_mRNA, PR1_S14_assembly.RAST.CDS.4681, PR1_S14_assembly.RAST.CDS.4681_mRNA, PR1_S14_assembly.RAST.CDS.2039, PR1_S14_assembly.RAST.CDS.2039_mRNA, PR1_S14_assembly.RAST.CDS.3581, PR1_S14_assembly.RAST.CDS.51, PR1_S14_assembly.RAST.CDS.51_mRNA, PR1_S14_assembly.RAST.CDS.3254, PR1_S14_assembly.RAST.CDS.3254_mRNA, PR1_S14_assembly.RAST.CDS.3515, PR1_S14_assembly.RAST.CDS.3515_mRNA, PR1_S14_assembly.RAST.CDS.3514, PR1_S14_assembly.RAST.CDS.3514_mRNA, PR1_S14_assembly.RAST.CDS.820, PR1_S14_assembly.RAST.CDS.820_mRNA, PR1_S14_assembly.RAST.CDS.1181, PR1_S14_assembly.RAST.CDS.1181_mRNA, PR1_S14_assembly.RAST.CDS.5934, PR1_S14_assembly.RAST.CDS.5934_mRNA, PR1_S14_assembly.RAST.CDS.605, PR1_S14_assembly.RAST.CDS.605_mRNA, PR1_S14_assembly.RAST.CDS.4959, PR1_S14_assembly.RAST.CDS.4959_mRNA, PR1_S14_assembly.RAST.CDS.5792, PR1_S14_assembly.RAST.CDS.5792_mRNA, PR1_S14_assembly.RAST.CDS.3513, PR1_S14_assembly.RAST.CDS.3513_mRNA, PR1_S14_assembly.RAST.CDS.701, PR1_S14_assembly.RAST.CDS.701_mRNA, PR1_S14_assembly.RAST.CDS.2253, PR1_S14_assembly.RAST.CDS.2253_mRNA, PR1_S14_assembly.RAST.CDS.2254, PR1_S14_assembly.RAST.CDS.2254_mRNA, PR1_S14_assembly.RAST.CDS.3510, PR1_S14_assembly.RAST.CDS.3510_mRNA, PR1_S14_assembly.RAST.CDS.2214, PR1_S14_assembly.RAST.CDS.2214_mRNA, PR1_S14_assembly.RAST.CDS.2357, PR1_S14_assembly.RAST.CDS.2357_mRNA, PR1_S14_assembly.RAST.CDS.2583, PR1_S14_assembly.RAST.CDS.2583_mRNA, PR1_S14_assembly.RAST.CDS.2860, PR1_S14_assembly.RAST.CDS.2860_mRNA, PR1_S14_assembly.RAST.CDS.2864, PR1_S14_assembly.RAST.CDS.2864_mRNA, PR1_S14_assembly.RAST.CDS.2871, PR1_S14_assembly.RAST.CDS.2871_mRNA, PR1_S14_assembly.RAST.CDS.3952, PR1_S14_assembly.RAST.CDS.3952_mRNA, PR1_S14_assembly.RAST.CDS.5101, PR1_S14_assembly.RAST.CDS.5101_mRNA, PR1_S14_assembly.RAST.CDS.628, PR1_S14_assembly.RAST.CDS.811, PR1_S14_assembly.RAST.CDS.811_mRNA, PR1_S14_assembly.RAST.CDS.1279, PR1_S14_assembly.RAST.CDS.1279_mRNA, PR1_S14_assembly.RAST.CDS.1284, PR1_S14_assembly.RAST.CDS.1284_mRNA, PR1_S14_assembly.RAST.CDS.3512, PR1_S14_assembly.RAST.CDS.3512_mRNA, PR1_S14_assembly.RAST.CDS.2569, PR1_S14_assembly.RAST.CDS.2569_mRNA, PR1_S14_assembly.RAST.CDS.3531, PR1_S14_assembly.RAST.CDS.3531_mRNA, PR1_S14_assembly.RAST.CDS.1615, PR1_S14_assembly.RAST.CDS.1615_mRNA, PR1_S14_assembly.RAST.CDS.4439, PR1_S14_assembly.RAST.CDS.4439_mRNA, PR1_S14_assembly.RAST.CDS.6057, PR1_S14_assembly.RAST.CDS.6057_mRNA, PR1_S14_assembly.RAST.CDS.1614, PR1_S14_assembly.RAST.CDS.1614_mRNA, PR1_S14_assembly.RAST.CDS.4438, PR1_S14_assembly.RAST.CDS.4438_mRNA, PR1_S14_assembly.RAST.CDS.413, PR1_S14_assembly.RAST.CDS.413_mRNA, PR1_S14_assembly.RAST.CDS.1204, PR1_S14_assembly.RAST.CDS.1204_mRNA, PR1_S14_assembly.RAST.CDS.4356, PR1_S14_assembly.RAST.CDS.4356_mRNA, PR1_S14_assembly.RAST.CDS.5448, PR1_S14_assembly.RAST.CDS.5448_mRNA, PR1_S14_assembly.RAST.CDS.5447, PR1_S14_assembly.RAST.CDS.5447_mRNA

Subsystem: Arginine and proline metabolism